# Biosynthesis of amino acids - Aeromonas mytilicola subsp. aquatica
KEGG pathway amyq01230
Organism: Aeromonas mytilicola subsp. aquatica (Prokaryotes > Bacteria > other Gammaproteobacteria > Aeromonas)
The steps and any description are KEGG's general ones. This genome's genes are matched to them by orthology.
Only part of this genome's gene assignments is listed here.
Class: Pathway map

Valine/isoleucine biosynthesis, pyruvate => valine / 2-oxobutanoate => isoleucine (module M00019, complete in this genome)
1) Pyruvate => (S)-2-Acetolactate. (S)-2-Acetolactate + CO2 <=> 2 Pyruvate (R00226, EC 2.2.1.6). Catalysed by acetolactate synthase I/III small subunit: ilvN (ACFWHB_04060); acetolactate synthase II small subunit: ilvM (ACFWHB_20630).
2) (S)-2-Acetolactate <=> 3-Hydroxy-3-methyl-2-oxobutanoic acid (R05071, EC 1.1.1.86). Catalysed by ketol-acid reductoisomerase: ilvC (ACFWHB_20810).
3) 3-Hydroxy-3-methyl-2-oxobutanoic acid => (R)-2,3-Dihydroxy-3-methylbutanoate. (R)-2,3-Dihydroxy-3-methylbutanoate + NADP+ <=> 3-Hydroxy-3-methyl-2-oxobutanoic acid + NADPH + H+ (R04440, EC 1.1.1.86). Catalysed by ketol-acid reductoisomerase: ilvC.
* Alternative to steps 2-3: (S)-2-Acetolactate => (R)-2,3-Dihydroxy-3-methylbutanoate. (R)-2,3-Dihydroxy-3-methylbutanoate + NADP+ <=> (S)-2-Acetolactate + NADPH + H+ (R04439, EC 1.1.1.86). Catalysed by ketol-acid reductoisomerase: ilvC.
4) (R)-2,3-Dihydroxy-3-methylbutanoate => 3-Methyl-2-oxobutanoic acid. (R)-2,3-Dihydroxy-3-methylbutanoate <=> 3-Methyl-2-oxobutanoic acid + H2O (R04441, EC 4.2.1.9). Catalysed by dihydroxy-acid dehydratase: ilvD (ACFWHB_20620).
5) 3-Methyl-2-oxobutanoic acid <=> L-Valine. Reaction R01214.
6) New starting compound: 2-Oxobutanoate => (S)-2-Aceto-2-hydroxybutanoate. Pyruvate + 2-Oxobutanoate <=> (S)-2-Aceto-2-hydroxybutanoate + CO2 (R08648, EC 2.2.1.6). Catalysed by acetolactate synthase I/III small subunit: ilvN; acetolactate synthase II small subunit: ilvM.
7) (S)-2-Aceto-2-hydroxybutanoate <=> (R)-3-Hydroxy-3-methyl-2-oxopentanoate (R05069, EC 1.1.1.86). Catalysed by ketol-acid reductoisomerase: ilvC.
8) (R)-3-Hydroxy-3-methyl-2-oxopentanoate => (R)-2,3-Dihydroxy-3-methylpentanoate. (R)-2,3-Dihydroxy-3-methylpentanoate + NADP+ <=> (R)-3-Hydroxy-3-methyl-2-oxopentanoate + NADPH + H+ (R05068, EC 1.1.1.86). Catalysed by ketol-acid reductoisomerase: ilvC.
9) (R)-2,3-Dihydroxy-3-methylpentanoate => (S)-3-Methyl-2-oxopentanoic acid. (R)-2,3-Dihydroxy-3-methylpentanoate <=> (S)-3-Methyl-2-oxopentanoic acid + H2O (R05070, EC 4.2.1.9). Catalysed by dihydroxy-acid dehydratase: ilvD.
10) (S)-3-Methyl-2-oxopentanoic acid <=> L-Isoleucine. Reaction R02199.

Histidine biosynthesis, PRPP => histidine (module M00026, complete in this genome)
1) 5-Phospho-alpha-D-ribose 1-diphosphate => 1-(5-Phospho-D-ribosyl)-ATP. 1-(5-Phospho-D-ribosyl)-ATP + Diphosphate <=> ATP + 5-Phospho-alpha-D-ribose 1-diphosphate (R01071, EC 2.4.2.17). Catalysed by ATP phosphoribosyltransferase: hisG (ACFWHB_11145).
2) 1-(5-Phospho-D-ribosyl)-ATP => Phosphoribosyl-AMP. 1-(5-Phospho-D-ribosyl)-ATP + H2O <=> Phosphoribosyl-AMP + Diphosphate (R04035, EC 3.6.1.31). Catalysed by phosphoribosyl-AMP cyclohydrolase / phosphoribosyl-ATP pyrophosphohydrolase: hisIE (ACFWHB_11195).
3) Phosphoribosyl-AMP => 5-(5-Phospho-D-ribosylaminoformimino)-1-(5-phosphoribosyl)-imidazole-4-carboxamide. Phosphoribosyl-AMP + H2O <=> 5-(5-Phospho-D-ribosylaminoformimino)-1-(5-phosphoribosyl)-imidazole-4-carboxamide (R04037, EC 3.5.4.19). Catalysed by phosphoribosyl-AMP cyclohydrolase / phosphoribosyl-ATP pyrophosphohydrolase: hisIE.
4) 5-(5-Phospho-D-ribosylaminoformimino)-1-(5-phosphoribosyl)-imidazole-4-carboxamide => N-(5'-Phospho-D-1'-ribulosylformimino)-5-amino-1-(5''-phospho-D-ribosyl)-4-imidazolecarboxamide. Reaction R04640.
5) N-(5'-Phospho-D-1'-ribulosylformimino)-5-amino-1-(5''-phospho-D-ribosyl)-4-imidazolecarboxamide => D-erythro-1-(Imidazol-4-yl)glycerol 3-phosphate. N-(5'-Phospho-D-1'-ribulosylformimino)-5-amino-1-(5''-phospho-D-ribosyl)-4-imidazolecarboxamide + L-Glutamine <=> D-erythro-1-(Imidazol-4-yl)glycerol 3-phosphate + 1-(5'-Phosphoribosyl)-5-amino-4-imidazolecarboxamide + L-Glutamate (R04558, EC 4.3.2.10). Catalysed by imidazole glycerol-phosphate synthase subunit HisF: hisF (ACFWHB_11190); imidazole glycerol-phosphate synthase subunit HisH: hisH (ACFWHB_11165).
6) D-erythro-1-(Imidazol-4-yl)glycerol 3-phosphate => 3-(Imidazol-4-yl)-2-oxopropyl phosphate. D-erythro-1-(Imidazol-4-yl)glycerol 3-phosphate <=> 3-(Imidazol-4-yl)-2-oxopropyl phosphate + H2O (R03457, EC 4.2.1.19). Catalysed by imidazoleglycerol-phosphate dehydratase / histidinol-phosphatase: hisB (ACFWHB_11160).
7) 3-(Imidazol-4-yl)-2-oxopropyl phosphate => L-Histidinol phosphate. L-Histidinol phosphate + 2-Oxoglutarate <=> 3-(Imidazol-4-yl)-2-oxopropyl phosphate + L-Glutamate (R03243, EC 2.6.1.9). Catalysed by histidinol-phosphate aminotransferase: hisC (ACFWHB_11155).
8) L-Histidinol phosphate => L-Histidinol. L-Histidinol phosphate + H2O <=> L-Histidinol + Orthophosphate (R03013, EC 3.1.3.15). Catalysed by imidazoleglycerol-phosphate dehydratase / histidinol-phosphatase: hisB.
9) L-Histidinol => L-Histidinal. L-Histidinol + NAD+ <=> L-Histidinal + NADH + H+ (R03012, EC 1.1.1.23). Catalysed by histidinol dehydrogenase: hisD (ACFWHB_11150).
10) L-Histidinal => L-Histidine. L-Histidinal + H2O + NAD+ <=> L-Histidine + NADH + H+ (R01163, EC 1.1.1.23). Catalysed by histidinol dehydrogenase: hisD.

Lysine biosynthesis, succinyl-DAP pathway, aspartate => lysine (module M00016, complete in this genome)
1) L-Aspartate => 4-Phospho-L-aspartate. ATP + L-Aspartate <=> ADP + 4-Phospho-L-aspartate (R00480, EC 2.7.2.4). Catalysed by bifunctional aspartokinase / homoserine dehydrogenase 1: thrA (ACFWHB_06315).
2) 4-Phospho-L-aspartate => L-Aspartate 4-semialdehyde. Reaction R02291.
3) L-Aspartate 4-semialdehyde => (2S,4S)-4-Hydroxy-2,3,4,5-tetrahydrodipicolinate. Reaction R10147.
4) (2S,4S)-4-Hydroxy-2,3,4,5-tetrahydrodipicolinate => 2,3,4,5-Tetrahydrodipicolinate. 2,3,4,5-Tetrahydrodipicolinate + NAD+ + H2O <=> (2S,4S)-4-Hydroxy-2,3,4,5-tetrahydrodipicolinate + NADH + H+ (R04198, EC 1.17.1.8). Catalysed by 4-hydroxy-tetrahydrodipicolinate reductase: dapB (ACFWHB_08395). Alternatively: 2,3,4,5-Tetrahydrodipicolinate + NADP+ + H2O <=> (2S,4S)-4-Hydroxy-2,3,4,5-tetrahydrodipicolinate + NADPH + H+ (R04199, EC 1.17.1.8). Catalysed by 4-hydroxy-tetrahydrodipicolinate reductase: dapB.
5) 2,3,4,5-Tetrahydrodipicolinate => N-Succinyl-2-L-amino-6-oxoheptanedioate. Succinyl-CoA + 2,3,4,5-Tetrahydrodipicolinate + H2O <=> CoA + N-Succinyl-2-L-amino-6-oxoheptanedioate (R04365, EC 2.3.1.117). Catalysed by 2,3,4,5-tetrahydropyridine-2,6-dicarboxylate N-succinyltransferase: dapD (ACFWHB_05325).
6) N-Succinyl-2-L-amino-6-oxoheptanedioate => N-Succinyl-LL-2,6-diaminoheptanedioate. Reaction R04475.
7) N-Succinyl-LL-2,6-diaminoheptanedioate => LL-2,6-Diaminoheptanedioate. N-Succinyl-LL-2,6-diaminoheptanedioate + H2O <=> Succinate + LL-2,6-Diaminoheptanedioate (R02734, EC 3.5.1.18). Catalysed by succinyl-diaminopimelate desuccinylase: dapE (ACFWHB_14885).
8) LL-2,6-Diaminoheptanedioate <=> meso-2,6-Diaminoheptanedioate (R02735, EC 5.1.1.7). Catalysed by diaminopimelate epimerase: dapF (ACFWHB_19435).
9) meso-2,6-Diaminoheptanedioate => L-Lysine. meso-2,6-Diaminoheptanedioate <=> L-Lysine + CO2 (R00451, EC 4.1.1.20). Catalysed by diaminopimelate decarboxylase: lysA (ACFWHB_19440).

Shikimate pathway, phosphoenolpyruvate + erythrose-4P => chorismate (module M00022, complete in this genome)
1) Phosphoenolpyruvate + D-Erythrose 4-phosphate => 2-Dehydro-3-deoxy-D-arabino-heptonate 7-phosphate. Phosphoenolpyruvate + D-Erythrose 4-phosphate + H2O <=> 2-Dehydro-3-deoxy-D-arabino-heptonate 7-phosphate + Orthophosphate (R01826, EC 2.5.1.54). Catalysed by 3-deoxy-7-phosphoheptulonate synthase: ACFWHB_06595.
2) 2-Dehydro-3-deoxy-D-arabino-heptonate 7-phosphate => 3-Dehydroquinate. 2-Dehydro-3-deoxy-D-arabino-heptonate 7-phosphate <=> 3-Dehydroquinate + Orthophosphate (R03083, EC 4.2.3.4). Catalysed by 3-dehydroquinate synthase: aroB (ACFWHB_15775).
3) 3-Dehydroquinate => 3-Dehydroshikimate. 3-Dehydroquinate <=> 3-Dehydroshikimate + H2O (R03084, EC 4.2.1.10). Catalysed by 3-dehydroquinate dehydratase II: aroQ (ACFWHB_16505).
4) 3-Dehydroshikimate => Shikimate. Reaction R02413.
5) Shikimate => Shikimate 3-phosphate. ATP + Shikimate <=> ADP + Shikimate 3-phosphate (R02412, EC 2.7.1.71). Catalysed by shikimate kinase: aroK (ACFWHB_15780).
6) Shikimate 3-phosphate => 5-O-(1-Carboxyvinyl)-3-phosphoshikimate. Phosphoenolpyruvate + Shikimate 3-phosphate <=> Orthophosphate + 5-O-(1-Carboxyvinyl)-3-phosphoshikimate (R03460, EC 2.5.1.19). Catalysed by 3-phosphoshikimate 1-carboxyvinyltransferase: aroA (ACFWHB_12785).
7) 5-O-(1-Carboxyvinyl)-3-phosphoshikimate => Chorismate. 5-O-(1-Carboxyvinyl)-3-phosphoshikimate <=> Chorismate + Orthophosphate (R01714, EC 4.2.3.5). Catalysed by chorismate synthase: aroC (ACFWHB_10250).

Glycolysis, core module involving three-carbon compounds (module M00002, complete in this genome)
1) Glycerone phosphate <=> D-Glyceraldehyde 3-phosphate. D-Glyceraldehyde 3-phosphate <=> Glycerone phosphate (R01015, EC 5.3.1.1). Catalysed by triosephosphate isomerase (TIM): tpiA (ACFWHB_10130), tpiA (ACFWHB_16285).
2) D-Glyceraldehyde 3-phosphate <=> 3-Phospho-D-glyceroyl phosphate. Reaction R01061 or R01063.
3) 3-Phospho-D-glyceroyl phosphate <=> 3-Phospho-D-glycerate. ATP + 3-Phospho-D-glycerate <=> ADP + 3-Phospho-D-glyceroyl phosphate (R01512, EC 2.7.2.3). Catalysed by phosphoglycerate kinase: ACFWHB_03390.
4) 3-Phospho-D-glycerate <=> 2-Phospho-D-glycerate. 2-Phospho-D-glycerate <=> 3-Phospho-D-glycerate (R01518, EC 5.4.2.12). Catalysed by 2,3-bisphosphoglycerate-independent phosphoglycerate mutase: gpmM (ACFWHB_01100).
5) 2-Phospho-D-glycerate <=> Phosphoenolpyruvate. 2-Phospho-D-glycerate <=> Phosphoenolpyruvate + H2O (R00658, EC 4.2.1.11). Catalysed by enolase 1/2/3: eno (ACFWHB_03540).
6) Phosphoenolpyruvate => Pyruvate. ATP + Pyruvate <=> ADP + Phosphoenolpyruvate (R00200, EC 2.7.1.40). Catalysed by pyruvate kinase: pykF (ACFWHB_06445), pyk (ACFWHB_07035).

Pentose phosphate pathway, non-oxidative phase, fructose-6P => ribose-5P (module M00007, complete in this genome)
1) D-Fructose 6-phosphate + D-Glyceraldehyde 3-phosphate <=> D-Erythrose 4-phosphate + D-Xylulose 5-phosphate (R01067, EC 2.2.1.1). Catalysed by transketolase: tkt (ACFWHB_15480).
2) D-Erythrose 4-phosphate + D-Fructose 6-phosphate <=> Sedoheptulose 7-phosphate + D-Glyceraldehyde 3-phosphate. Sedoheptulose 7-phosphate + D-Glyceraldehyde 3-phosphate <=> D-Erythrose 4-phosphate + D-Fructose 6-phosphate (R08575, EC 2.2.1.2). Catalysed by transaldolase: tal (ACFWHB_15540).
3) Sedoheptulose 7-phosphate + D-Glyceraldehyde 3-phosphate <=> D-Ribose 5-phosphate + D-Xylulose 5-phosphate (R01641, EC 2.2.1.1). Catalysed by transketolase: tkt.
4) D-Xylulose 5-phosphate <=> D-Ribulose 5-phosphate. Reaction R01529.
5) D-Ribulose 5-phosphate <=> D-Ribose 5-phosphate. D-Ribose 5-phosphate <=> D-Ribulose 5-phosphate (R01056, EC 5.3.1.6). Catalysed by ribose 5-phosphate isomerase A: rpiA (ACFWHB_08380).

Phenylalanine biosynthesis, chorismate => phenylpyruvate => phenylalanine (module M00024, complete in this genome)
1) Chorismate <=> Prephenate (R01715, EC 5.4.99.5). Catalysed by chorismate mutase / prephenate dehydratase: pheA (ACFWHB_04865); chorismate mutase / prephenate dehydrogenase: tyrA (ACFWHB_14015).
2) Prephenate => Phenylpyruvate. Prephenate <=> Phenylpyruvate + H2O + CO2 (R01373, EC 4.2.1.51). Catalysed by chorismate mutase / prephenate dehydratase: pheA.
3) Phenylpyruvate => L-Phenylalanine. L-Phenylalanine + 2-Oxoglutarate <=> Phenylpyruvate + L-Glutamate (R00694, EC 2.6.1.57, 2.6.1.9). Catalysed by histidinol-phosphate aminotransferase: hisC; aromatic-amino-acid transaminase: ACFWHB_07665.

Tyrosine biosynthesis, chorismate => HPP => tyrosine (module M00025, complete in this genome)
1) Chorismate => Prephenate. Reaction R01715 (pheA, tyrA), as in step 1 of module M00024.
2) Prephenate => 3-(4-Hydroxyphenyl)pyruvate. Prephenate + NAD+ <=> 3-(4-Hydroxyphenyl)pyruvate + CO2 + NADH + H+ (R01728, EC 1.3.1.12). Catalysed by chorismate mutase / prephenate dehydrogenase: tyrA.
3) 3-(4-Hydroxyphenyl)pyruvate => L-Tyrosine. L-Tyrosine + 2-Oxoglutarate <=> 3-(4-Hydroxyphenyl)pyruvate + L-Glutamate (R00734, EC 2.6.1.57, 2.6.1.9). Catalysed by histidinol-phosphate aminotransferase: hisC; aromatic-amino-acid transaminase: ACFWHB_07665.

Citrate cycle, first carbon oxidation, oxaloacetate => 2-oxoglutarate (module M00010, complete in this genome)
1) Oxaloacetate + Acetyl-CoA => Citrate. Citrate + CoA <=> Acetyl-CoA + H2O + Oxaloacetate (R00351, EC 2.3.3.5). Catalysed by 2-methylcitrate synthase: prpC (ACFWHB_08705).
2) Citrate => Isocitrate. Citrate <=> cis-Aconitate + H2O (R01325, EC 4.2.1.3). Catalysed by aconitate hydratase 2 / 2-methylisocitrate dehydratase: acnB (ACFWHB_02520). Then: Isocitrate <=> cis-Aconitate + H2O (R01900, EC 4.2.1.3). Catalysed by aconitate hydratase 2 / 2-methylisocitrate dehydratase: acnB. Alternatively: Citrate <=> Isocitrate (R01324, EC 4.2.1.3). Catalysed by aconitate hydratase 2 / 2-methylisocitrate dehydratase: acnB.
3) Isocitrate => 2-Oxoglutarate. Isocitrate + NADP+ <=> Oxalosuccinate + NADPH + H+ (R01899, EC 1.1.1.42). Catalysed by isocitrate dehydrogenase: icd (ACFWHB_06565). Then: Oxalosuccinate <=> 2-Oxoglutarate + CO2 (R00268, EC 1.1.1.42). Catalysed by isocitrate dehydrogenase: icd. Alternatively: Isocitrate + NADP+ <=> 2-Oxoglutarate + CO2 + NADPH + H+ (R00267, EC 1.1.1.42). Catalysed by isocitrate dehydrogenase: icd.

Cysteine biosynthesis, serine => cysteine (module M00021, complete in this genome)
1) L-Serine => O-Acetyl-L-serine. L-Serine + Acetyl-CoA <=> O-Acetyl-L-serine + CoA (R00586, EC 2.3.1.30). Catalysed by serine O-acetyltransferase: cysE (ACFWHB_00535).
2) O-Acetyl-L-serine + Hydrogen sulfide => L-Cysteine. O-Acetyl-L-serine + Hydrogen sulfide <=> L-Cysteine + Acetate (R00897, EC 2.5.1.47). Catalysed by cysteine synthase: cysK (ACFWHB_06220).

Methionine biosynthesis, aspartate => homoserine => methionine (module M00017, partly present)
1) L-Aspartate => 4-Phospho-L-aspartate. Reaction R00480 (thrA), as in step 1 of module M00016.
2) 4-Phospho-L-aspartate => L-Aspartate 4-semialdehyde. Reaction R02291.
3) L-Aspartate 4-semialdehyde => L-Homoserine. L-Homoserine + NAD+ <=> L-Aspartate 4-semialdehyde + NADH + H+ (R01773, EC 1.1.1.3). Catalysed by bifunctional aspartokinase / homoserine dehydrogenase 1: thrA. Alternatively: L-Homoserine + NADP+ <=> L-Aspartate 4-semialdehyde + NADPH + H+ (R01775, EC 1.1.1.3). Catalysed by bifunctional aspartokinase / homoserine dehydrogenase 1: thrA.
4) L-Homoserine => O-Succinyl-L-homoserine. Succinyl-CoA + L-Homoserine <=> CoA + O-Succinyl-L-homoserine (R01777, EC 2.3.1.46). Catalysed by homoserine O-succinyltransferase/O-acetyltransferase: metA (ACFWHB_19375).
5) O-Succinyl-L-homoserine => L-Cystathionine. O-Succinyl-L-homoserine + L-Cysteine <=> L-Cystathionine + Succinate (R03260, EC 2.5.1.48). Catalysed by cystathionine gamma-synthase: metB (ACFWHB_03150).
6) From the product of step 3: L-Homoserine => O-Phospho-L-homoserine. ATP + L-Homoserine <=> ADP + O-Phospho-L-homoserine (R01771, EC 2.7.1.39). Catalysed by homoserine kinase: thrB (ACFWHB_06320).
7) O-Phospho-L-homoserine => L-Cystathionine. Reaction R13363.
8) L-Cystathionine => L-Homocysteine. L-Cystathionine + H2O <=> L-Homocysteine + Ammonia + Pyruvate (R01286, EC 4.4.1.13). Catalysed by cysteine-S-conjugate beta-lyase: ACFWHB_15410.
9) L-Homocysteine => L-Methionine. 5-Methyltetrahydrofolate + L-Homocysteine <=> Tetrahydrofolate + L-Methionine (R00946, EC 2.1.1.13). Catalysed by 5-methyltetrahydrofolate--homocysteine methyltransferase: metH (ACFWHB_01745). Alternatively: 5-Methyltetrahydropteroyltri-L-glutamate + L-Homocysteine <=> Tetrahydropteroyltri-L-glutamate + L-Methionine (R04405, EC 2.1.1.14). Catalysed by 5-methyltetrahydropteroyltriglutamate--homocysteine methyltransferase: metE (ACFWHB_09630).

Ornithine biosynthesis, glutamate => ornithine (module M00028, partly present)
1) L-Glutamate => N-Acetyl-L-glutamate. Acetyl-CoA + L-Glutamate <=> CoA + N-Acetyl-L-glutamate (R00259, EC 2.3.1.1). Catalysed by amino-acid N-acetyltransferase: argA (ACFWHB_13385).
2) N-Acetyl-L-glutamate => N-Acetyl-L-glutamate 5-phosphate. ATP + N-Acetyl-L-glutamate <=> ADP + N-Acetyl-L-glutamate 5-phosphate (R02649, EC 2.7.2.8). Catalysed by acetylglutamate kinase: argB (ACFWHB_03240).
3) N-Acetyl-L-glutamate 5-phosphate => N-Acetyl-L-glutamate 5-semialdehyde. N-Acetyl-L-glutamate 5-semialdehyde + Orthophosphate + NADP+ <=> N-Acetyl-L-glutamate 5-phosphate + NADPH + H+ (R03443, EC 1.2.1.38). Catalysed by N-acetyl-gamma-glutamyl-phosphate reductase: argC (ACFWHB_03235).
4) N-Acetyl-L-glutamate 5-semialdehyde => N-Acetylornithine. Reaction R02283.
5) N-Acetylornithine => L-Ornithine. N-Acetylornithine + H2O <=> Acetate + L-Ornithine (R00669, EC 3.5.1.16). Catalysed by acetylornithine deacetylase: argE (ACFWHB_03230).

Isoleucine biosynthesis, pyruvate => 2-oxobutanoate (module M00535, partly present)
1) Pyruvate => (R)-2-Methylmalate. Reaction R07399.
2) (R)-2-Methylmalate => 2-Methylmaleate. (R)-2-Methylmalate <=> 2-Methylmaleate + H2O (R03896, EC 4.2.1.35). Catalysed by 3-isopropylmalate/(R)-2-methylmalate dehydratase large subunit: leuC (ACFWHB_04020); 3-isopropylmalate/(R)-2-methylmalate dehydratase small subunit: leuD (ACFWHB_04015).
3) 2-Methylmaleate => D-erythro-3-Methylmalate. 2-Methylmaleate + H2O <=> D-erythro-3-Methylmalate (R03898, EC 4.2.1.35). Catalysed by 3-isopropylmalate/(R)-2-methylmalate dehydratase large subunit: leuC; 3-isopropylmalate/(R)-2-methylmalate dehydratase small subunit: leuD.
4) D-erythro-3-Methylmalate => 2-Oxobutanoate. 2-Oxobutanoate + CO2 + NADH + H+ <=> D-erythro-3-Methylmalate + NAD+ (R00994, EC 1.1.1.85). Catalysed by 3-isopropylmalate dehydrogenase: leuB (ACFWHB_04025).

Serine biosynthesis, glycerate-3P => serine (module M00020, partly present)
1) 3-Phospho-D-glycerate <=> 3-Phosphonooxypyruvate. Reaction R01513.
2) 3-Phosphonooxypyruvate <=> O-Phospho-L-serine. O-Phospho-L-serine + 2-Oxoglutarate <=> 3-Phosphonooxypyruvate + L-Glutamate (R04173, EC 2.6.1.52). Catalysed by phosphoserine aminotransferase: serC (ACFWHB_12790).
3) O-Phospho-L-serine => L-Serine. O-Phospho-L-serine + H2O <=> L-Serine + Orthophosphate (R00582, EC 3.1.3.3). Catalysed by phosphoserine phosphatase: serB (ACFWHB_18635).

Formaldehyde assimilation, ribulose monophosphate pathway (module M00345, partly present)
1) D-Ribulose 5-phosphate + Formaldehyde <=> D-arabino-Hex-3-ulose 6-phosphate. Reaction R05338.
2) D-arabino-Hex-3-ulose 6-phosphate <=> D-Fructose 6-phosphate. Reaction R05339.
3) D-Fructose 6-phosphate <=> D-Fructose 1,6-bisphosphate. ATP + D-Fructose 6-phosphate <=> ADP + D-Fructose 1,6-bisphosphate (R00756, EC 2.7.1.11). Catalysed by 6-phosphofructokinase 1: pfkA (ACFWHB_10125).
4) D-Fructose 1,6-bisphosphate <=> D-Glyceraldehyde 3-phosphate. D-Fructose 1,6-bisphosphate <=> Glycerone phosphate + D-Glyceraldehyde 3-phosphate (R01068, EC 4.1.2.13). Catalysed by fructose-bisphosphate aldolase, class II: fbaA (ACFWHB_03395).

Proline biosynthesis, glutamate => proline (module M00015, partly present)
1) L-Glutamate => L-Glutamyl 5-phosphate. ATP + L-Glutamate <=> ADP + L-Glutamyl 5-phosphate (R00239, EC 2.7.2.11). Catalysed by glutamate 5-kinase: proB (ACFWHB_16770).
2) L-Glutamyl 5-phosphate => L-Glutamate 5-semialdehyde. Reaction R03313.
3) L-Glutamate 5-semialdehyde => (S)-1-Pyrroline-5-carboxylate. L-Glutamate 5-semialdehyde <=> (S)-1-Pyrroline-5-carboxylate + H2O (R03314). Non-enzymatic.
4) (S)-1-Pyrroline-5-carboxylate => L-Proline. L-Proline + NADP+ <=> (S)-1-Pyrroline-5-carboxylate + NADPH + H+ (R01251, EC 1.5.1.2). Catalysed by pyrroline-5-carboxylate reductase: proC (ACFWHB_18535).

Further reactions
* N-Acetyl-L-citrulline => L-Citrulline. N-Acetyl-L-citrulline + H2O <=> Acetate + L-Citrulline (R09107, EC 3.5.1.16). Catalysed by acetylornithine deacetylase: argE.
* N-(L-Arginino)succinate => L-Arginine + Fumarate. N-(L-Arginino)succinate <=> Fumarate + L-Arginine (R01086, EC 4.3.2.1). Catalysed by argininosuccinate lyase: argH (ACFWHB_03255).
* L-Threonine => 2-Oxobutanoate. L-Threonine <=> 2-Oxobutanoate + Ammonia (R00996, EC 4.3.1.19). Catalysed by threonine dehydratase: ilvA (ACFWHB_20615).
* L-Methionine => S-Adenosyl-L-methionine. Orthophosphate + Diphosphate + S-Adenosyl-L-methionine <=> ATP + L-Methionine + H2O (R00177, EC 2.5.1.6). Catalysed by S-adenosylmethionine synthetase: metK (ACFWHB_15485).
* S-Adenosyl-L-homocysteine => S-Ribosyl-L-homocysteine. S-Adenosyl-L-homocysteine + H2O <=> S-Ribosyl-L-homocysteine + Adenine (R00194, EC 3.2.2.9). Catalysed by adenosylhomocysteine nucleosidase: mtnN (ACFWHB_13725).
* Indoleglycerol phosphate => L-Tryptophan. L-Serine + Indoleglycerol phosphate <=> L-Tryptophan + D-Glyceraldehyde 3-phosphate + H2O (R02722, EC 4.2.1.20). Catalysed by tryptophan synthase alpha chain: trpA (ACFWHB_06910).
* O-Phospho-L-homoserine => L-Threonine. O-Phospho-L-homoserine + H2O <=> L-Threonine + Orthophosphate (R01466, EC 4.2.3.1). Catalysed by threonine synthase: thrC (ACFWHB_06325).
* Prephenate => L-Arogenate. Oxaloacetate + L-Arogenate <=> L-Aspartate + Prephenate (R01731, EC 2.6.1.57). Catalysed by aromatic-amino-acid transaminase: ACFWHB_07665.
* L-Arogenate => L-Phenylalanine. L-Arogenate <=> L-Phenylalanine + H2O + CO2 (R00691, EC 4.2.1.51). Catalysed by chorismate mutase / prephenate dehydratase: pheA.
* 3-Methyl-2-oxobutanoic acid => alpha-Isopropylmalate. alpha-Isopropylmalate + CoA <=> Acetyl-CoA + 3-Methyl-2-oxobutanoic acid + H2O (R01213, EC 2.3.3.13). Catalysed by 2-isopropylmalate synthase: leuA (ACFWHB_04030), leuA (ACFWHB_08410).
* alpha-Isopropylmalate => (2R,3S)-3-Isopropylmalate. (2R,3S)-3-Isopropylmalate <=> alpha-Isopropylmalate (R10170, EC 4.2.1.33). Catalysed by 3-isopropylmalate/(R)-2-methylmalate dehydratase large subunit: leuC; 3-isopropylmalate/(R)-2-methylmalate dehydratase small subunit: leuD.
* (2R,3S)-3-Isopropylmalate => 4-Methyl-2-oxopentanoate. (2R,3S)-3-Isopropylmalate + NAD+ <=> 4-Methyl-2-oxopentanoate + CO2 + NADH + H+ (R10052, EC 1.1.1.85). Catalysed by 3-isopropylmalate dehydrogenase: leuB.
* L-Aspartate => L-Asparagine. ATP + L-Aspartate + Ammonia <=> AMP + Diphosphate + L-Asparagine (R00483, EC 6.3.1.1). Catalysed by aspartate--ammonia ligase: asnA (ACFWHB_20135).
* L-Aspartate => L-Asparagine. ATP + L-Aspartate + L-Glutamine + H2O <=> AMP + Diphosphate + L-Asparagine + L-Glutamate (R00578, EC 6.3.5.4). Catalysed by asparagine synthase (glutamine-hydrolysing): asnB (ACFWHB_08835).
* L-Glutamine => L-Glutamate. 2 L-Glutamate + NADP+ <=> L-Glutamine + 2-Oxoglutarate + NADPH + H+ (R00114, EC 1.4.1.13). Catalysed by glutamate synthase (NADPH) large chain: gltB (ACFWHB_08475).
* Glycine <=> L-Serine. 5,10-Methylenetetrahydrofolate + Glycine + H2O <=> Tetrahydrofolate + L-Serine (R00945, EC 2.1.2.1). Catalysed by glycine hydroxymethyltransferase: glyA (ACFWHB_16450).
* L-Serine => Pyruvate. L-Serine <=> Pyruvate + Ammonia (R00220, EC 4.3.1.19). Catalysed by threonine dehydratase: ilvA.
* (S)-1-Pyrroline-5-carboxylate => L-Proline. L-Proline + NAD+ <=> (S)-1-Pyrroline-5-carboxylate + NADH + H+ (R01248, EC 1.5.1.2). Catalysed by pyrroline-5-carboxylate reductase: proC.
* O-Phospho-L-serine => L-Cysteine. O-Phospho-L-serine + Hydrogen sulfide <=> L-Cysteine + Orthophosphate (R07274, EC 2.5.1.47). Catalysed by cysteine synthase: cysK.
* L-Phenylalanine => L-Tyrosine. Tetrahydrobiopterin + L-Phenylalanine + Oxygen <=> Dihydrobiopterin + L-Tyrosine + H2O (R01795, EC 1.14.16.1). Catalysed by phenylalanine-4-hydroxylase: phhA (ACFWHB_12250).
* O-Acetyl-L-serine => S-Sulfo-L-cysteine. O-Acetyl-L-serine + Thiosulfate <=> S-Sulfo-L-cysteine + Acetate (R03132, EC 2.5.1.144). Catalysed by S-sulfo-L-cysteine synthase (O-acetyl-L-serine-dependent): cysM (ACFWHB_14750).
* L-Histidinol => L-Histidine. L-Histidinol + 2 NAD+ + H2O <=> L-Histidine + 2 NADH + 2 H+ (R01158, EC 1.1.1.23). Catalysed by histidinol dehydrogenase: hisD.

Modules complete in this genome
* Valine/isoleucine biosynthesis, pyruvate => valine / 2-oxobutanoate => isoleucine (M00019)
* Cysteine biosynthesis, serine => cysteine (M00021)
* Shikimate pathway, phosphoenolpyruvate + erythrose-4P => chorismate (M00022)
* Tryptophan biosynthesis, chorismate => tryptophan (M00023)
* Phenylalanine biosynthesis, chorismate => phenylpyruvate => phenylalanine (M00024)
* Tyrosine biosynthesis, chorismate => HPP => tyrosine (M00025)
* Histidine biosynthesis, PRPP => histidine (M00026)
* Citrate cycle, first carbon oxidation, oxaloacetate => 2-oxoglutarate (M00010)
* Glycolysis, core module involving three-carbon compounds (M00002)
* Pentose phosphate pathway, non-oxidative phase, fructose-6P => ribose-5P (M00007)
* Lysine biosynthesis, succinyl-DAP pathway, aspartate => lysine (M00016)
* Isoleucine biosynthesis, threonine => 2-oxobutanoate => isoleucine (M00570)
* Leucine biosynthesis, 2-oxoisovalerate => 2-oxoisocaproate (M00432)
